KBase model GCF_000024185.1, a genome-scale metabolic model of Methanobrevibacter ruminantium M1: subsystems with one or two reactions
The model file names no subsystems; reactions are grouped by the subsystem or pathway that their identifiers have in BiGG, VMH, KEGG or MetaCyc, so a group may be only a fragment of its pathway.

Benzoate degradation
- NADP + (S)-3-Hydroxybutyryl-CoA ⇌ NADPH + H+ + Acetoacetyl-CoA in the cytosol. (S)-3-Hydroxybutanoyl-CoA:NADP+ oxidoreductase (EC 1.1.1.157), encoded by MRU_RS04985.
- 2-Hydroxymuconate → 4-Oxalocrotonate in the cytosol. 4-oxalocrotonate tautomerase (EC 5.3.2.-, 5.3.2.6), encoded by dmpI [MRU_RS05255].

Pentose and glucuronate interconversions
- NAD + Xylitol ⇌ NADH + H+ + D-Lyxulose in the cytosol. Xylitol:NAD+ 2-oxidoreductase (D-xylulose-forming) (EC 1.1.1.9), encoded by MRU_RS05315.
- UTP + Glucose-1-phosphate ⇌ PPi + UDP-glucose in the cytosol. UTP:alpha-D-glucose-1-phosphate uridylyltransferase (EC 2.7.7.9), encoded by galU [MRU_RS07300].

Oxidative Phosphorylation
- FADH2 + Ubiquinone-8 → FAD + H+ + Ubiquinol-8 in the cytosol. succinate dehyrdogenase, encoded by tfrA [MRU_RS00455] and tfrB [MRU_RS03330].
- 2 H+ [cytosol] + Nitrate [cytosol] + Ubiquinol-8 [cytosol] → H2O [cytosol] + 2 H+ [extracellular space] + Nitrite [cytosol] + Ubiquinone-8 [cytosol]. Nitrate reductase (Ubiquinol-8) (EC 1.7.99.4), encoded by MRU_RS10230.

(aminomethyl)phosphonate degradation
- H2O + PPi → 2 Phosphate + H+ in the cytosol. diphosphate phosphohydrolase (EC 3.6.1.1), encoded by MRU_RS04685.

Tyrosine metabolism
- 2-Hydroxyhepta-2,4-dienedioate → 2-Oxohept-3-enedioate in the cytosol. rxn02885 (EC 5.3.2.M1, 5.3.3.-), encoded by MRU_RS00035.

Cysteine Metabolism
- H2S2O3 + O-Acetyl-L-serine + trdrd → Acetate + H+ + Sulfite + L-Cysteine + trdox in the cytosol. O3-acetyl-L-serine:thiosulfate 2-amino-2-carboxyethyltransferase (reducing, L-cysteine-forming) (EC 2.5.1.47, 2.5.1.49), encoded by MRU_RS10535 and cysK [MRU_RS07885].

Transport, Vacuolar
- H2O [cytosol] → H2O [extracellular space]. H2Ot5, no gene assigned.
- L-Glutamate [extracellular space] + H+ [extracellular space] ⇌ L-Glutamate [cytosol] + H+ [cytosol]. GLUt2, encoded by MRU_RS08935.

Purine and Pyrimidine Biosynthesis
- S-Dihydroorotate + Menaquinone 8 → Orotate + Menaquinol 8 in the cytosol. dihydroorotic acid (menaquinone-8) (EC 1.3.3.1), encoded by MRU_RS09940.

Peptidoglycan Metabolism
- ATP + NH3 + Undecaprenyl-diphospho-N-acetylmuramoyl-(N-acetylglucosamine)-L-alanyl-D-glutamyl-L-lysyl-D-alanyl-D-alanine → ADP + Phosphate + H+ + Undecaprenyl-diphospho-N-acetylmuramoyl-(N-acetylglucosamine)-L-alanyl-D-glutaminyl-L-lysyl-D-alanyl-D-alanine in the cytosol. Undecaprenyl-diphospho-N-acetylmuramoyl-(N-acetylglucosamine)- (EC 6.3.1.2), encoded by glnA [MRU_RS01795] and glnA [MRU_RS10445].

Inositol phosphate metabolism
- Inositol 1-phosphate ⇌ D-glucose-6-phosphate in the cytosol. myo-Inositol-1-phosphate synthase, encoded by MRU_RS09445.
- H2O + Inositol 1-phosphate → Phosphate + L-Inositol in the cytosol. 1D-myo-Inositol 1-phosphate phosphohydrolase (EC 3.1.3.25), no gene assigned.

Aminobenzoate degradation
- H2O + Benzamide → NH3 + Benzoate in the cytosol. Acylamide aminohydrolase (EC 3.5.1.4), encoded by MRU_RS03085.

Synthesis and degradation of ketone bodies
- H2O + Acetyl-CoA + Acetoacetyl-CoA → CoA + H+ + HMG-CoA in the cytosol. acetyl-CoA:acetoacetyl-CoA C-acetyltransferase (thioester-hydrolysing, carboxymethyl-forming) (EC 2.3.3.10, 4.1.3.5), encoded by MRU_RS08200.

Pyruvate metabolism
- Acetyl-CoA + Formate ⇌ CoA + Pyruvate in the cytosol. Acetyl-CoA:formate C-acetyltransferase (EC 2.3.1.54), encoded by MRU_RS07595.
- H2O + ATP + Pyruvate → Phosphate + AMP + Phosphoenolpyruvate + 3 H+ in the cytosol. ATP:pyruvate,water phosphotransferase (EC 2.7.9.2), encoded by MRU_RS10470 and ppsA [MRU_RS09495].

Propanoate metabolism
- CoA + 2-Oxobutyrate ⇌ Formate + Propionyl-CoA in the cytosol. propanoyl-CoA:formate C-propanoyltransferase (EC 2.3.1.-, 2.3.1.54), encoded by MRU_RS07595.

superpathway of chorismate metabolism
- H2O + GTP → Formate + H+ + 7,8-Dihydroneopterin 3'-triphosphate in the cytosol. GTP 7,8-8,9-dihydrolase (EC 3.5.4.16), encoded by mptA [MRU_RS09820].
- 1-4-Dihydroxy-2-naphthoate + Farnesylfarnesylgeraniol → CO2 + PPi + 2-Demethylmenaquinol 8 in the cytosol. 1,4-dihydroxy-2-naphthoate octaprenyltransferase (EC 2.5.1.74), no gene assigned.

Lysine degradation
- 2-Oxo-6-aminocaproate → H2O + H+ + delta1-Piperideine-2-carboxylate in the cytosol. 6-Amino-2-oxohexanoate cyclation, no gene assigned.

Alternate Carbon Metabolism
- Acetyl-CoA + Maltose → CoA + Acetyl-maltose in the cytosol. Acetyl-CoA:maltose O-acetyltransferase (EC 2.3.1.79), encoded by MRU_RS10905 and MRU_RS08790.

Nitrogen metabolism
- H+ + H2CO3 ⇌ H2O + CO2 in the cytosol. carbonate hydro-lyase (carbon-dioxide-forming) (EC 4.2.1.1), encoded by MRU_RS02310 and MRU_RS08020.
- 16 H2O + 16 ATP + N2 + 8 Reducedferredoxin ⇌ 16 ADP + 16 Phosphate + 2 NH3 + 6 H+ + 8 Oxidizedferredoxin + H2 in the cytosol. reduced ferredoxin:dinitrogen oxidoreductase (ATP-hydrolysing) (EC 1.18.6.1), encoded by cfbC [MRU_RS07330].

Galactose metabolism
- UDP-glucose ⇌ UDP-galactose in the cytosol. UDPglucose 4-epimerase (EC 5.1.3.2), encoded by galE [MRU_RS07350] and MRU_RS06940 and MRU_RS07060.
- UDP-galactose ⇌ UDP-D-galacto-1,4-furanose in the cytosol. UDP-D-galactopyranose furanomutase (EC 5.4.99.9), encoded by glf [MRU_RS07640].

Citric Acid Cycle
- Fumarate + Menaquinol 8 ⇌ Succinate + Menaquinone 8 in the cytosol. fumarate reductase (EC 1.3.99.1), encoded by tfrA [MRU_RS00455] or (tfrB [MRU_RS03330] and tfrA [MRU_RS00455]).
- Fumarate + 2-Demethylmenaquinol 8 ⇌ Succinate + 2-Demethylmenaquinone 8 in the cytosol. fumarate reductase (EC 1.3.99.1), encoded by tfrA [MRU_RS00455] or (tfrA [MRU_RS00455] and tfrB [MRU_RS03330]).

Oxidoreduction of electron transfer metabolites
- NADH [cytosol] + 4.5 H+ [cytosol] + Ubiquinone-8 [cytosol] ⇌ NAD [cytosol] + 3.5 H+ [extracellular space] + Ubiquinol-8 [cytosol]. NADH dehydrogenase (ubiquinone-8 & 3.5 protons) (EC 1.6.5.3), encoded by MRU_RS10015.

adenosylcobalamin biosynthesis II (aerobic)
- S-Adenosyl-L-methionine + UroporphyrinogenIII ⇌ S-Adenosyl-homocysteine + H+ + Precorrin 1 in the cytosol. S-adenosyl-L-methionine:uroporphyrinogen-III C-methyltransferase (EC 2.1.1.107), encoded by cobA [MRU_RS07695].
- S-Adenosyl-L-methionine + Precorrin 1 ⇌ S-Adenosyl-homocysteine + Precorrin 2 in the cytosol. S-adenosyl-L-methionine:precorrin-1 C-methyltransferase (EC 2.1.1.107), encoded by cobA [MRU_RS07695].

Butanoate metabolism
- ATP + CoA + Acetoacetate → PPi + AMP + H+ + Acetoacetyl-CoA in the cytosol. Acetoacetate:CoA ligase (AMP-forming) (EC 6.2.1.16), encoded by MRU_RS05190 and MRU_RS06640.

enterobacterial common antigen biosynthesis
- UDP-N-acetylglucosamine + Undecaprenylphosphate ⇌ UMP + Undecaprenyl diphospho N-acetyl-glucosamine in the cytosol. UDP-N-acetyl-D-glucosamine:undecaprenyl-phosphate N-acetyl-D-glucosamine phosphotransferase (EC 2.7.8.33), encoded by MRU_RS04860.

aerobic respiration I (cytochrome c)
- Succinate + Ubiquinone-8 ⇌ Fumarate + Ubiquinol-8 in the cytosol. fumarate reductase complex (i.e. FRD, involved in anaerobic respiration, repressed in aerobic respiration) (EC 1.3.5.1, 1.3.99.1), encoded by tfrA [MRU_RS00455] or (tfrA [MRU_RS00455] and tfrB [MRU_RS03330]).

long-chain fatty acid activation
- ATP + CoA + ocdca ⇌ PPi + AMP + H+ + strcoa in the cytosol. acyl-coenzyme A ligase (EC 6.2.1.3), encoded by MRU_RS05190 and MRU_RS06640.
- ATP + CoA + Myristic acid → PPi + AMP + H+ + Myristoyl-CoA in the cytosol. acyl-coenzyme A ligase (EC 6.2.1.3), encoded by MRU_RS05190 and MRU_RS06640.

Valine, leucine, and isoleucine metabolism
- NAD + 3-Hydroxyisobutyrate ⇌ NADH + H+ + 3-Oxo-2-methylpropanoate in the cytosol. 3-Hydroxy-2-methylpropanoate:NAD+ oxidoreductase (EC 1.1.1.31), encoded by MRU_RS04985.
- NAD + 2-Isopropylmalate → NADH + CO2 + 4MOP in the cytosol. 3-isopropylmalate dehydrogenase, no gene assigned.

Central Metabolism
- CO2 + H+ + Succinyl-CoA + Reducedferredoxin ⇌ CoA + 2-Oxoglutarate + Oxidizedferredoxin in the cytosol. 2-oxoglutarate synthase (rev) (EC 1.2.7.3), encoded by MRU_RS09155 or MRU_RS09145 or MRU_RS09150.

Carbon fixation pathways in prokaryotes
- Fumarate + FADH2 → FAD + Succinate + H+ in the cytosol. Succinate:(acceptor) oxidoreductase (EC 1.3.99.1), encoded by tfrA [MRU_RS00455] and tfrB [MRU_RS03330].

Glycerolipid metabolism
- NAD + Glycerol ⇌ NADH + H+ + D-Glyceraldehyde in the cytosol. Glycerol:NAD+ oxidoreductase (EC 1.1.1.-, 1.1.1.1, 1.1.1.21), encoded by MRU_RS10735 and MRU_RS09245.

Channel-type facilitator
- H+ [extracellular space] + K+ [cytosol] ⇌ H+ [cytosol] + K+ [extracellular space]. potassium transport out via proton antiport (EC 2.A.37.-.-), encoded by (MRU_RS01040 and MRU_RS10135) or MRU_RS10140.

Styrene degradation
- H2O + Acrylamide → NH3 + Acrylate in the cytosol. AMID5 (EC 3.5.1.4), encoded by MRU_RS03085.

superpathway of histidine, purine, and pyrimidine biosynthesis
- S-Dihydroorotate + Ubiquinone-8 → Orotate + Ubiquinol-8 in the cytosol. (S)-dihydroorotate:quinone oxidoreductase (EC 1.3.3.1, 1.3.5.2), encoded by MRU_RS09940.

Tryptophan metabolism
- H2O + Indole-3-acetamide → NH3 + Indoleacetate in the cytosol. Indole-3-acetamide amidohydrolase (EC 3.5.1.4), encoded by MRU_RS03085.

Fatty acid activation
- ATP + CoA + octadecenoate ⇌ PPi + AMP + Octadecenoyl-CoA in the cytosol. fatty-acid--CoA ligase (octadecenoate), encoded by MRU_RS05190 and MRU_RS06640.

Fatty acid synthesis
- 8 H2O + 16 NADP + 7 CO2 + 7 ACP + Octadecanoyl-ACP → 16 NADPH + 15 H+ + Acetoacetyl-ACP + 7 Malonyl-acyl-carrierprotein- in the cytosol. Fatty acid biosynthesis (n-C18:0), no gene assigned.

D-Alanine metabolism
- ATP + 2 D-Alanine → ADP + Phosphate + H+ + Ala-Ala in the cytosol. D-AlanineD-Alanine ligase (ADP-forming) (EC 6.3.2.4), no gene assigned.

Nucleotide Metabolism
- AMP + Triphosphate → ADP + PPi in the cytosol. adenylate kinase (Inorganic triphosphate), no gene assigned.

Toluene degradation
- H2O + NADP + p-Hydroxybenzaldehyde → NADPH + 2 H+ + 4-Hydroxybenzoate in the cytosol. 4-Hydroxybenzaldehyde:NADP+ oxidoreductase (EC 1.2.1.7), no gene assigned.

Lipid A-core biosynthesis (E. coli K-12)
- 3 H+ + kdo2-lipid a + ADP-L-glycero-D-manno-heptose → ADP + heptosyl-kdo2-lipidA in the cytosol. heptosyltransferase I (LPS core synthesis) (EC 2.4.-.-), no gene assigned.
- ADP-L-glycero-D-manno-heptose + heptosyl-kdo2-lipidA → ADP + heptosyl-heptosyl-kdo2-lipidA in the cytosol. heptosyltransferase II (LPS core synthesis) (EC 2.-.-.-), no gene assigned.

Caffeine metabolism
- H2O + NADP + Formaldehyde + XAN → NADPH + O2 + H+ + 1-Methylxanthine in the cytosol. rxn07760 (EC 1.13.12.-), no gene assigned.
- H2O + NADP + Formaldehyde + 1-Methylxanthine → NADPH + O2 + H+ + Theophylline in the cytosol. rxn07766 (EC 1.13.12.-), no gene assigned.

Carbon fixation in photosynthetic organisms
- Phosphate + D-fructose-6-phosphate → H2O + Acetylphosphate + D-Erythrose4-phosphate in the cytosol. D-fructose-6-phosphate D-erythrose-4-phosphate-lyase (adding phosphate; acetyl-phosphate-forming) (EC 4.1.2.22), no gene assigned.

superpathway of (Kdo)2-lipid A biosynthesis
- D-Ribulose5-phosphate → D-Arabinose5-phosphate in the cytosol. D-arabinose-5-phosphate aldose-ketose-isomerase (EC 5.3.1.13), no gene assigned.

L-lysine biosynthesis I
- Pyruvate + L-Aspartate4-semialdehyde → 2 H2O + H+ + Dihydrodipicolinate in the cytosol. L-Aspartate-4-semialdehyde hydro-lyase (adding pyruvate and cyclizing) (EC 4.2.1.52), no gene assigned.

Teichoic acid biosynthesis
- Isopentenyldiphosphate + all-trans-Hexaprenyl diphosphate → PPi + H+ + all-trans-Heptaprenyl diphosphate in the cytosol. trans-hexaprenyltranstransferase (EC 2.5.1.-, 2.5.1.30), no gene assigned.

Pyridoxine Metabolism
- 2 H2O + 0.5 O2 + NH3 + Pyridoxal → 2 H2O2 + PM in the cytosol. pyridoxal oxidase, no gene assigned.

superpathway of purine nucleotides de novo biosynthesis II
- ATP + Formate + GAR → ADP + Phosphate + H+ + N-Formyl-GAR in the cytosol. glycinamide ribonucleotide transformylase (EC 2.1.2.-), no gene assigned.

L-leucine degradation I
- NAD + CoA + 4MOP → NADH + CO2 + Isovaleryl-CoA in the cytosol. 4-methyl-2-oxopentanoate:NAD+ oxidoreductase (CoA-mehtylpropanoylating) (EC 1.2.1.25), no gene assigned.

beta-Alanine metabolism
- L-Glutamate + 3-Oxopropanoate → 2-Oxoglutarate + beta-Alanine in the cytosol. beta-alanine:2-oxoglutarate aminotransferase (EC 2.6.1.19, 2.6.1.55), no gene assigned.

L-isoleucine degradation I
- NAD + CoA + 3MOP → NADH + CO2 + 2-Methylbutyryl-CoA in the cytosol. (S)-3-methyl-2-oxopentanoate:NAD+ 2-oxidoreductase (CoA-methylbutanoylating) (EC 1.2.1.-, 1.2.1.25), no gene assigned.

formaldehyde assimilation I (serine pathway)
- Formaldehyde + Tetrahydrofolate → H2O + 5-10-Methylenetetrahydrofolate in the cytosol. formaldehyde thf binding, no gene assigned.

Fatty Acid Metabolism
- 2 H2O + NADP + Octadecenoyl-CoA → NADPH + O2 + 2 H+ + strcoa in the cytosol. stearoyl-CoA desaturase (n-C18:0CoA -> n-C18:1CoA), no gene assigned.

Cell Envelope Biosynthesis
- ACP + hexadecenoate → H2O + Hexadecenoyl-ACP in the cytosol. fatty-acyl-ACP hydrolase (EC 3.1.2.14), no gene assigned.
- ACP + tetradecenoate → H2O + Tetradecenoyl-ACP in the cytosol. fatty-acyl-ACP hydrolase (EC 3.1.2.14), no gene assigned.